1812935.7 (emmamglass/ProbioticsAndWomensHealth): Glycine, serine and threonine metabolism
Organism: Enterobacter roggenkampii
38 reactions and 49 genes.
The model file names no subsystems; reactions are grouped by the subsystem or pathway that their identifiers have in BiGG, VMH, KEGG or MetaCyc, so a group may be only a fragment of its pathway.
Gene identifiers with a prefix, such as daq:DAQ1742_03345, appear to be sequence matches in KEGG and can belong to other species.

1. Phosphoglycerate Dehydrogenase (rxn31801_c), EC 1.1.1.95
   3-Phosphoglycerate + NAD <=> 3-Phosphonooxypyruvate + NADH + H+  (cytosol)
   Genes: daq:DAQ1742_03345 or ern:BFV67_20855 or ern:BFV67_18110

2. 3Php Transaminase (rxn20630_c), EC 2.6.1.52
   phosphoserine + 2-Oxoglutarate <=> L-Glutamate + 3-Phosphonooxypyruvate  (cytosol)
   Genes: ern:BFV67_07185

3. Glycine Transaminase (rxn35212_c), EC 2.6.1.4, 2.6.1.44
   L-Glutamate + Glyoxalate <=> 2-Oxoglutarate + Glycine  (cytosol)
   Genes: tfr:BR63_07000

4. L-2,4-diaminobutyrate:2-oxoglutarate 4-aminotransferase (rxn04786_c), EC 2.6.1.-, 2.6.1.76
   L-Glutamate + L-Aspartate4-semialdehyde <=> 2-Oxoglutarate + L-2,4-Diaminobutyrate  (cytosol)
   Genes: ecln:ECNIH4_07790

5. L-2,4-diaminobutanoate carboxy-lyase (rxn07465_c), EC 4.1.1.86
   L-2,4-Diaminobutyrate + H+ => 1,3-Propanediamine + CO2  (cytosol)
   Genes: ern:BFV67_14430

6. N2-acetyl-L-2,4-diaminobutanoate amidohydrolase (rxn16642_c), EC 3.5.1.-, 3.5.1.125
   H2O + (2S)-2-acetamido-4-aminobutanoate <=> Acetate + L-2,4-Diaminobutyrate  (cytosol)
   Genes: bprs:CK3_07620 or daa:AKL17_0185

7. Glycine-Cleavage Complex (Lipoylprotein), Mitochondrial (rxn30384_c), EC 1.4.4.2
   Lipoylprotein + Glycine + H+ <=> S-Aminomethyldihydrolipoylprotein + CO2  (cytosol)
   Genes: ern:BFV67_18060

8. S-Aminomethyldihydrolipoylprotein:(6S)-Tetrahydrofolate Aminomethyltransferase (Ammonia-Forming) (rxn06600_c), EC 2.1.2.10
   Tetrahydrofolate + S-Aminomethyldihydrolipoylprotein <=> NH3 + 5-10-Methylenetetrahydrofolate + Dihydrolipolprotein  (cytosol)
   Genes: bsed:DN745_17140 or ern:BFV67_18070

9. 5,10-Methylenetetrahydrofolate:glycine hydroxymethyltransferase (rxn38130_c), EC 2.1.2.1
   L-Serine + Tetrahydrofolate <=> H2O + Glycine + 5-10-Methylenetetrahydrofolate  (cytosol)
   Genes: aji:C0Z10_10315 or enl:A3UG_17000

10. Rxn0-5234.M.Chlamyexp.L-Allo-Threonine (rxn38981_c), EC 4.1.2.48, 4.1.2.49, 4.1.2.5
   L-Allothreonine <=> Glycine + Acetaldehyde  (cytosol)
   Genes: ern:BFV67_06965

11. Threonine Aldolase (rxn35214_c), EC 4.1.2.5
   L-Threonine <=> Glycine + Acetaldehyde  (cytosol)
   Genes: ern:BFV67_06965

12. Serine--Glyoxylate Aminotransferase (rxn33134_c), EC 2.6.1.45
   Glyoxalate + L-Serine <=> Glycine + Hydroxypyruvate  (cytosol)
   Genes: tfr:BR63_07000

13. Acetyl-Coa:Glycine C-Acetyltransferase (rxn35211_c), EC 2.3.1.29
   Acetyl-CoA + Glycine <=> CoA + L-2-Amino-acetoacetate  (cytosol)
   Genes: ern:BFV67_00550

14. L-Threonine:NAD+ oxidoreductase (rxn33043_c), EC 1.1.1.103
   L-Threonine + NAD <=> L-2-Amino-acetoacetate + NADH + H+  (cytosol)
   Genes: ern:BFV67_00555

15. D-Glycerate Dehydrogenase (rxn38885_c), EC 1.1.1.79, 1.1.1.81
   Glycerate + NADP <=> NADPH + H+ + Hydroxypyruvate  (cytosol)
   Genes: ern:BFV67_00855 or ern:BFV67_07835

16. D-Glycerate Dehydrogenase (rxn27943_c), EC 1.1.1.26, 1.1.1.29, 1.1.1.81
   NAD + Glycerate <=> NADH + H+ + Hydroxypyruvate  (cytosol)
   Genes: ern:BFV67_00855 or ern:BFV67_07835

17. Serine--Pyruvate Aminotransferase (rxn33642_c), EC 2.6.1.51
   Pyruvate + L-Serine <=> L-Alanine + Hydroxypyruvate  (cytosol)
   Genes: tfr:BR63_07000

18. dihydrolipoylprotein:NAD+ oxidoreductase (rxn30386_c), EC 1.8.1.4
   Dihydrolipolprotein + NAD <=> NADH + H+ + Lipoylprotein  (cytosol)
   Genes: ecle:ECNIH2_04715

19. Homoserine Dehydrogenase (rxn27933_c), EC 1.1.1.3
   NAD + L-Homoserine <=> NADH + H+ + L-Aspartate4-semialdehyde  (cytosol)
   Genes: ern:BFV67_03155 or ern:BFV67_21600

20. Aspartate-Semialdehyde Dehydrogenase (rxn33374_c), EC 1.2.1.11
   4-Phospho-L-aspartate + NADPH + H+ <=> L-Aspartate4-semialdehyde + NADP + Phosphate  (cytosol)
   Genes: pds:CAY62_09780 or kci:CKCE_0405 or ern:BFV67_20630

21. Homoserine Dehydrogenase (rxn27932_c), EC 1.1.1.3
   NADP + L-Homoserine <=> NADPH + H+ + L-Aspartate4-semialdehyde  (cytosol)
   Genes: ern:BFV67_03155 or ern:BFV67_21600

22. Aspartate Kinase (rxn27724_c), EC 2.7.2.4
   ATP + L-Aspartate <=> ADP + 4-Phospho-L-aspartate  (cytosol)
   Genes: ern:BFV67_03155 or ern:BFV67_21600 or ern:BFV67_01205

23. L-O-Phosphoserine phosphohydrolase (rxn30983_c), EC 3.1.3.3
   H2O + phosphoserine => Phosphate + L-Serine  (cytosol)
   Genes: sfc:Spiaf_2755 or ern:BFV67_03085

24. Tryptophan Synthase (rxn33994_c), EC 4.2.1.20
   L-Serine + Indoleglycerol phosphate <=> H2O + L-Tryptophan + Glyceraldehyde3-phosphate  (cytosol)
   Genes: ern:BFV67_11980 or ern:BFV67_11975

25. L-Serine Ammonia-Lyase (rxn32961_c), EC 4.2.1.13, 4.3.1.17, 4.3.1.19
   L-Serine => NH3 + Pyruvate  (cytosol)
   Genes: ern:BFV67_19240 or ern:BFV67_21405 or ern:BFV67_17665 or mtua:CSH63_19600 or ern:BFV67_13095

26. L-Serine Hydro-Lyase (Adding Hydrogen Sulfide, L-Cysteine-Forming) (rxn05909_c), EC 4.2.1.22
   L-Serine + H+ + H2S <=> H2O + L-Cysteine  (cytosol)
   Genes: ern:BFV67_08920

27. CYSTATHIONINE-BETA-SYNTHASE-RXN (rxn30635_c), EC 4.2.1.22
   L-Serine + Homocysteine <=> H2O + (2R)-2-azaniumyl-4-{[(2R)-2-azaniumyl-2-carboxylatoethyl]sulfanyl}butanoate  (cytosol)
   Genes: ern:BFV67_08920

28. Cdp-Diacylglycerol:L-Serine 3-Phosphatidyltransferase (rxn06044_c), EC 2.7.8.8
   L-Serine + CDP-diacylglycerol <=> CMP + H+ + ps_BS  (cytosol)
   Genes: ern:BFV67_16660

29. R09800 (rxn16641_c), EC 3.5.4.44
   Ectoine + H2O <=> (2S)-2-acetamido-4-aminobutanoate  (cytosol)
   Genes: hli:HLI_13335 or hsi:BOX17_04125

30. Betaine-Aldehyde Dehydrogenase (rxn27728_c), EC 1.2.1.8
   Betaine aldehyde + H2O + NAD <=> BET + NADH + 2 H+  (cytosol)
   Genes: snj:A7E77_00810 or ern:BFV67_05405

31. P-Cumic Alcohol:Nadp+ Oxidoreductase (rxn33145_c), EC 1.2.1.8
   H2O + NADP + Betaine aldehyde <=> NADPH + 2 H+ + BET  (cytosol)
   Genes: snj:A7E77_00810 or ern:BFV67_05405

32. Aminoacetone:Oxygen Oxidoreductase(Deaminating) (rxn33386_c), EC 1.4.3.21, 1.4.3.4
   Aminoacetone + H2O + O2 => NH3 + H2O2 + 2-Oxopropanal  (cytosol)
   Genes: pdr:H681_20780 or ern:BFV67_09815

33. D-Serine Ammonia-Lyase (rxn32727_c), EC 4.3.1.18
   D-Serine => NH3 + Pyruvate  (cytosol)
   Genes: ern:BFV67_00090

34. SARCOX-RXN (rxn31075_c), EC 1.5.3.1
   Sarcosine + H2O + O2 => H2O2 + Glycine + Formaldehyde  (cytosol)
   Genes: aswu:HUW51_15665

35. Cystathionine gamma-lyase (rxn33507_c), EC 4.4.1.1
   H2O + Cystathionine => NH3 + L-Cysteine + 2-Oxobutyrate  (cytosol)
   Genes: ern:BFV67_08915

36. ATP:L-homoserine O-phosphotransferase (rxn38153_c), EC 2.7.1.39
   ATP + L-Homoserine => ADP + H+ + O-Phospho-L-homoserine  (cytosol)
   Genes: ern:BFV67_03160

37. O-Phospho-L-homoserine phospho-lyase (adding water) (rxn31088_c), EC 4.2.3.1, 4.2.99.2
   O-Phospho-L-homoserine + H2O => Phosphate + L-Threonine  (cytosol)
   Genes: chyo:CHH_0674 or ern:BFV67_03165

38. L-serine dehydratase (rxn30143_c), EC 4.3.1.19
   L-Threonine => NH3 + 2-Oxobutyrate  (cytosol)
   Genes: ern:BFV67_19240 or ern:BFV67_21405 or mtua:CSH63_19600